One subsystem of BL (cumbof/muODE), a genome-scale metabolic model of an organism or community that the file does not name: 3 reactions and 2 genes.

1. AMP:diphosphate phospho-D-ribosyltransferase, EC 2.4.2.7
   PRPP + Adenine → PPi + H+ + AMP  (cytosol)
   Genes: CP001095_1_1166

2. GMP:diphosphate 5-phospho-alpha-D-ribosyltransferase, EC 2.4.2.22
   PRPP + Guanine → PPi + H+ + GMP  (cytosol)
   Genes: CP001095_1_1166

3. XMP:pyrophosphate phosphoribosyltransferase, EC 2.4.2.22
   PRPP + XAN → PPi + H+ + XMP  (cytosol)
   Genes: CP001095_1_1668

Genes: CP001095_1_1166, CP001095_1_1668

Subsystem: adenine and adenosine salvage III